Fructose and mannose metabolism - Ureaplasma parvum serovar 3 SV3F4
KEGG pathway upr00051
Organism: Ureaplasma parvum serovar 3 SV3F4 (Prokaryotes > Bacteria > Mycoplasmatota > Ureaplasma)
Projected from a reference pathway through KEGG orthologs, so not all of it need apply to this organism.
Only part of this genome's gene assignments is listed here.
Class: Metabolism > Carbohydrate metabolism

## Reactions
  D-Mannose 6-phosphate <=> D-Mannose 1-phosphate (R01818, EC 5.4.2.8). Catalysed by phosphomannomutase: UP3_c0206.
  D-Fructose 6-phosphate => D-Fructose 1,6-bisphosphate. ATP + D-Fructose 6-phosphate <=> ADP + D-Fructose 1,6-bisphosphate (R00756, EC 2.7.1.11). Catalysed by 6-phosphofructokinase 1: UP3_c0552.
  D-Fructose 1,6-bisphosphate <=> D-Glyceraldehyde 3-phosphate. D-Fructose 1,6-bisphosphate <=> Glycerone phosphate + D-Glyceraldehyde 3-phosphate (R01068, EC 4.1.2.13). Catalysed by fructose-bisphosphate aldolase, class II: UP3_c0141.
  D-Glyceraldehyde 3-phosphate <=> Glycerone phosphate (R01015, EC 5.3.1.1). Catalysed by triosephosphate isomerase (TIM): UP3_c0556.
  D-Fructose 1-phosphate <=> Glycerone phosphate + D-Glyceraldehyde (R02568, EC 4.1.2.13). Catalysed by fructose-bisphosphate aldolase, class II: UP3_c0141.
  D-Allose 6-phosphate <=> D-Allulose 6-phosphate (R09030, EC 5.3.1.6). Catalysed by ribose 5-phosphate isomerase B: UP3_c0127.
